SRR9206042.asm1 (Gibbons-Lab/2021_microbiome_course_data): Terpenoid backbone biosynthesis
Organism: an organism or community that the file does not name
4 reactions and 3 genes.
The model file names no subsystems; reactions are grouped by the subsystem or pathway that their identifiers have in BiGG, VMH, KEGG or MetaCyc, so a group may be only a fragment of its pathway.

1. Geranylgeranyltranstransferase, EC 2.5.1.81
   Geranylgeranyl diphosphate + Isopentenyl diphosphate → All trans Pentaprenyl diphosphate + Diphosphate  (cytosol)
   Genes: k141_44_117 or k141_64_159
   Rhea 25694, 25695; KEGG R07475; MetaNetX MNXR100137

2. Trans pentaprenyltranstransferase, EC 2.5.1.-
   Isopentenyl diphosphate + All trans Pentaprenyl diphosphate → All trans Hexaprenyl diphosphate + Diphosphate  (cytosol)
   Genes: k141_64_159
   Rhea 22632, 22633; KEGG R05613; MetaNetX MNXR103150

3. MECDPDH4E
   2-C-methyl-D-erythritol 2,4-cyclodiphosphate + Reduced ferredoxin + H+ ⇌ Oxidized ferredoxin + 1-hydroxy-2-methyl-2-(E)-butenyl 4-diphosphate + H2O  (cytosol)
   Genes: k141_44_126

4. 2C-methyl-D-erythritol 2,4 cyclodiphosphate dehydratase
   2-C-methyl-D-erythritol 2,4-cyclodiphosphate + Nicotinamide adenine dinucleotide phosphate - reduced → 1-hydroxy-2-methyl-2-(E)-butenyl 4-diphosphate + H2O + Nicotinamide adenine dinucleotide phosphate  (cytosol)
   Genes: k141_44_126
   MetaNetX MNXR101451

Genes: k141_44_117, k141_64_159, k141_44_126